Cardiolipin Biosynthesis CL(16:1(9Z)/18:1(9Z)/18:1(9Z)/18:2(9Z,11Z)) (SMP0284385)

Organism: Mus musculus
Category: Metabolite Pathway / Metabolic

Reactions among these elements
1. Dihydroxyacetone phosphate + NADH => Glycerol 3-phosphate + NAD; catalysed by Glycerol-3-phosphate dehydrogenase [NAD(+)], cytoplasmic (Gpd1)
2. LysoPA(16:1(9Z)/0:0) + Oleoyl-CoA => PA(16:1(9Z)/18:1(9Z)) + Coenzyme A; catalysed by 1-Acyl-sn-glycerol-3-phosphate acyltransferase epsilon (Agpat5)
3. Cytidine triphosphate + PA(16:1(9Z)/18:1(9Z)) => Pyrophosphate + CDP-DG(16:1(9Z)/18:1(9Z)); catalysed by Phosphatidate cytidylyltransferase 2 (Cds2)
4. CDP-DG(16:1(9Z)/18:1(9Z)) + Glycerol 3-phosphate => PGP(16:1(9Z)/18:1(9Z)) + Cytidine monophosphate; catalysed by CDP-diacylglycerol--glycerol-3-phosphate 3-phosphatidyltransferase, mitochondrial (Pgs1)

Proteins
Glycerol-3-phosphate dehydrogenase [NAD(+)], cytoplasmic (Gpd1, P13707); Glycerol-3-phosphate dehydrogenase [NAD(+)], cytoplasmic (Gpd1, Q5DTS5); 1-Acyl-sn-glycerol-3-phosphate acyltransferase epsilon (Agpat5, Q9D1E8); 1-acyl-sn-glycerol-3-phosphate acyltransferase epsilon (Agpat5, Q8CGN6); Phosphatidate cytidylyltransferase 2 (Cds2, Q99L43); Phosphatidate cytidylyltransferase 2 (Cds2, Q6NSU1); CDP-diacylglycerol--glycerol-3-phosphate 3-phosphatidyltransferase, mitochondrial (Pgs1, Q8BHF7); CDP-diacylglycerol--glycerol-3-phosphate 3-phosphatidyltransferase, mitochondrial (Pgs1, Q8R4R7); Phosphatidylglycerophosphatase and protein-tyrosine phosphatase 1 (Ptpmt1, Q66GT5); Phosphatidylglycerophosphatase and protein-tyrosine phosphatase 1 (Ptpmt1, Q9D622); Glycerol-3-phosphate acyltransferase; Cardiolipin synthase

Genes in the diagram
Gpam, Crls1

Metabolites
CDP-DG(16:1(9Z)/18:1(9Z)); Coenzyme A; Cytidine monophosphate; Cytidine triphosphate; Dihydroxyacetone phosphate; Glycerol 3-phosphate; Hydrogen Ion; LysoPA(16:1(9Z)/0:0); NAD; NADH; Oleoyl-CoA; PA(16:1(9Z)/18:1(9Z)); PG(16:0/16:0); PGP(16:1(9Z)/18:1(9Z)); Phosphate; Pyrophosphate; Water

Summary
Cardiolipin (CL) is an important component of the inner mitochondrial membrane where it constitutes about 20% of the total lipid composition. It is essential for the optimal function of numerous enzymes that are involved in mitochondrial energy metabolism (Wikipedia). Cardiolipin biosynthesis occurs mainly in the mitochondria, but there also exists an alternative synthesis route for CDP-diacylglycerol that takes place in the endoplasmic reticulum. This second route may supplement this pathway. All membrane-localized enzymes are coloured dark green in the image. First, dihydroxyacetone phosphate (or glycerone phosphate) from glycolysis is used by the cytosolic enzyme glycerol-3-phosphate dehydrogenase [NAD(+)] to synthesize sn-glycerol 3-phosphate. Second, the mitochondrial outer membrane enzyme glycerol-3-phosphate acyltransferase esterifies an acyl-group to the sn-1 position of sn-glycerol 3-phosphate to form 1-acyl-sn-glycerol 3-phosphate (lysophosphatidic acid or LPA). Third, the enzyme 1-acyl-sn-glycerol-3-phosphate acyltransferase converts LPA into phosphatidic acid (PA or 1,2-diacyl-sn-glycerol 3-phosphate) by esterifying an acyl-group to the sn-2 position of the glycerol backbone. PA is then transferred to the inner mitochondrial membrane to continue cardiolipin synthesis. Fourth, magnesium-dependent phosphatidate cytidylyltransferase catalyzes the conversion of PA into CDP-diacylglycerol. Fifth, CDP-diacylglycerol--glycerol-3-phosphate 3-phosphatidyltransferase synthesizes phosphatidylglycerophosphate (PGP). Sixth, phosphatidylglycerophosphatase and protein-tyrosine phosphatase dephosphorylates PGP to form phosphatidylglycerol (PG). Last, cardiolipin synthase catalyzes the synthesis of cardiolipin by transferring a phosphatidyl group from a second CDP-diacylglycerol to PG. It requires a divalent metal cation cofactor.

References
PMID 3027100, PMID 3755721, PMID 3015943, PMID 1721057, PMID 16682971, PMID 16141072